Drug metabolism in Escherichia coli UMN026
Subsystem of AGORA2 Escherichia coli UMN026, a genome-scale metabolic model of Escherichia coli UMN026, version 2.01. It holds 185 reactions and 4 genes.

1. 1-hydroxy S-ibuprofen beta-glucuronidase
   1-hydroxy S-ibuprofen-glucuronide + H2O => 1-hydroxy S-ibuprofen + D-glucuronate + H+  (cytosol)
   Genes: 585056.7.2091_56.peg

2. 1-OH-midazolam-glucuronide beta-glucuronidase
   1-OH-midazolam-glucuronide + H2O => 1-OH-midazolam + D-glucuronate  (cytosol)
   Genes: 585056.7.2091_56.peg

3. 2-hydroxy-atorvastatin-acyl-glucuronide beta-glucuronidase
   2-hydroxy-atorvastatin-acyl-glucuronide + H2O => 2-hydroxy-atorvastatin-acid / ortho-hydroxy-atorvastatin acid + D-glucuronate + H+  (cytosol)
   Genes: 585056.7.2091_56.peg

4. 2-hydroxy-atorvastatin-lactone-glucuronide beta-glucuronidase
   2-hydroxy-atorvastatin-lactone-glucuronide + H2O => 2-hydroxy-atorvastatin-lactone / ortho-hydroxy-atorvastatin lactone + D-glucuronate  (cytosol)
   Genes: 585056.7.2091_56.peg

5. 2-hydroxy-S-ibuprofen beta-glucuronidase
   2-hydroxy S-ibuprofen-glucuronide + H2O => 2-hydroxy-S-ibuprofen + D-glucuronate + H+  (cytosol)
   Genes: 585056.7.2091_56.peg

6. 2-Hydroxy Carbamazepine Glucuronide beta-glucuronidase
   2-Hydroxy Carbamazepine Glucuronide + H2O => 2-Hydroxycarbamazepine + D-glucuronate  (cytosol)
   Genes: 585056.7.2091_56.peg

7. 2-Hydroxymetronidazole Glucuronide beta-glucuronidase
   2-Hydroxymetronidazole Glucuronide + H2O => 2-Hydroxymetronidazole + D-glucuronate  (cytosol)
   Genes: 585056.7.2091_56.peg

8. 3-hydroxy S-ibuprofen beta-glucuronidase
   3-hydroxy S-ibuprofen-glucuronide + H2O => 3-hydroxy S-ibuprofen + D-glucuronate + H+  (cytosol)
   Genes: 585056.7.2091_56.peg

9. 3-Hydroxy Carbamazepine Glucuronide beta-glucuronidase
   3-Hydroxy Carbamazepine Glucuronide + H2O => 3-Hydroxycarbamazepine + D-glucuronate  (cytosol)
   Genes: 585056.7.2091_56.peg

10. 3-Hydroxydesloratadine Glucuronide beta-glucuronidase
   3-Hydroxydesloratadine Glucuronide + H2O => 3-Hydroxydesloratadine + D-glucuronate  (cytosol)
   Genes: 585056.7.2091_56.peg

11. 3-Hydroxy N-Desethylamiodarone Glucuronide (3-Hydroxy_MDEA_Glc) (M15) beta-glucuronidase
   3-Hydroxy N-Desethylamiodarone Glucuronide (3-Hydroxy_MDEA_Glc) (M15) + H2O => 3-Hydroxy N-Desethylamiodarone (3-Hydroxy_MDEA) (M8) + D-glucuronate  (cytosol)
   Genes: 585056.7.2091_56.peg

12. 3-Hydroxymorphinan O-Glucuronide beta-glucuronidase
   3-Hydroxymorphinan O-Glucuronide + H2O => 3-Hydroxymorphinan + D-glucuronate  (cytosol)
   Genes: 585056.7.2091_56.peg

13. 4-Dehydroxytempol 1-O-Glucuronide beta-glucuronidase
   4-Dehydroxytempol 1-O-Glucuronide + H2O => 4-Dehydroxytempol + D-glucuronate + H+  (cytosol)
   Genes: 585056.7.2091_56.peg

14. 4-OH-midazolam-glucuronide beta-glucuronidase
   4-OH-midazolam-glucuronide + H2O => 4-OH-midazolam + D-glucuronate  (cytosol)
   Genes: 585056.7.2091_56.peg

15. 4-Hydroxydiclofenac Glucuronide beta-glucuronidase
   4-Hydroxydiclofenac Glucuronide + H2O => 4-Hydroxydiclofenac + D-glucuronate + H+  (cytosol)
   Genes: 585056.7.2091_56.peg

16. 4-Hydroxybenzyl Ketoprofen Glucuronide beta-glucuronidase
   4-Hydroxybenzyl Ketoprofen Glucuronide + H2O => 4-Hydroxybenzyl Ketoprofen + D-glucuronate + H+  (cytosol)
   Genes: 585056.7.2091_56.peg

17. 4-Hydroxy Levamisole Glucuronide beta-glucuronidase
   4-Hydroxy Levamisole Glucuronide + H2O => 4-Hydroxy Levamisole (M1) + D-glucuronate  (cytosol)
   Genes: 585056.7.2091_56.peg

18. 4-Hydroxymethamphetamine Glucuronide beta-glucuronidase
   4-Hydroxymethamphetamine Glucuronide + H2O => 4-Hydroxymethamphetamine + D-glucuronate + H+  (cytosol)
   Genes: 585056.7.2091_56.peg

19. 4-Hydroxypropranolol Glucuronide beta-glucuronidase
   4-Hydroxypropranolol Glucuronide + H2O => 4-Hydroxypropanolol + D-glucuronate  (cytosol)
   Genes: 585056.7.2091_56.peg

20. 4-Hydroxy Triazolam Glucuronide beta-glucuronidase
   4-Hydroxy Triazolam Glucuronide + H2O => 4-Hydroxytriazolam + D-glucuronate  (cytosol)
   Genes: 585056.7.2091_56.peg

21. 4-Hydroxyvoriconazole Glucuronide beta-glucuronidase
   4-Hydroxyvoriconazole Glucuronide + H2O => 4-Hydroxyvoriconazole + D-glucuronate + H+  (cytosol)
   Genes: 585056.7.2091_56.peg

22. Dihydrouracil Dehydrogenase (NADP) (5,6-dihydro-fluorouracil)
   5,6-Dihydro-5-fluorouracil + NADP+ <=> 5-Fluorouracil + H+ + NADPH  (cytosol)
   Genes: 585056.7.2660_36.peg

23. 5-hydroxy-fluvastatin-glucuronide beta-glucuronidase
   5-hydroxy-fluvastatin-glucuronide + H2O => 5-hydroxy-fluvastatin + D-glucuronate  (cytosol)
   Genes: 585056.7.2091_56.peg

24. 5-Hydroxy-Sulfapyridine-O-Glucuronide beta-glucuronidase
   5-Hydroxy-Sulfapyridine-O-Glucuronide + H2O => 5-Hydroxy-Sulfapyridine + D-glucuronate + H+  (cytosol)
   Genes: 585056.7.2091_56.peg

25. 6-beta-OH-gliclazide-glucuronide beta-glucuronidase
   6-beta-OH-gliclazide-glucuronide + H2O => 6-beta-OH-gliclazide + D-glucuronate  (cytosol)
   Genes: 585056.7.2091_56.peg

26. 6-hydroxy-fluvastatin-glucuronide beta-glucuronidase
   6-hydroxy-fluvastatin-glucuronide + H2O => 6-hydroxy-fluvastatin + D-glucuronate  (cytosol)
   Genes: 585056.7.2091_56.peg

27. 7-beta-OH-gliclazide beta-glucuronidase
   7-beta-OH-gliclazide-glucuronide + H2O => 7-beta-OH-gliclazide + D-glucuronate  (cytosol)
   Genes: 585056.7.2091_56.peg

28. 7-hydroxy-Efavirenz Glucuronide beta-glucuronidase
   7-hydroxy-Efavirenz Glucuronide + H2O => 7-hydroxy-Efavirenz + D-glucuronate + H+  (cytosol)
   Genes: 585056.7.2091_56.peg

29. 8 14-Dihydroxyefavirenz Glucuronide beta-glucuronidase
   8,14-Dihydroxyefavirenz Glucuronide + H2O => 8,14-Dihydroxyefavirenz + D-glucuronate + H+  (cytosol)
   Genes: 585056.7.2091_56.peg

30. 8-hydroxy-Efavirenz Glucuronide beta-glucuronidase
   8-hydroxy-Efavirenz Glucuronide + H2O => 8-hydroxy-Efavirenz + D-glucuronate + H+  (cytosol)
   Genes: 585056.7.2091_56.peg

31. 5-aminosalicylic acid acetylation
   5-Aminosalicylic Acid (Mesalamine) + Acetyl-CoA => N-Acetyl-5-Aminosalicylic Acid + CoA  (cytosol)
   Genes: 585056.7.1902_48.peg

32. Acetaminophen glucuronide beta-glucuronidase
   Acetaminophen glucuronide + H2O => acetaminophen/ paracetamol + D-glucuronate  (cytosol)
   Genes: 585056.7.2091_56.peg

33. Acetaminophen Glucuronide beta-glucuronidase
   Acetaminophen Glucuronide + H2O => acetaminophen/ paracetamol + D-glucuronate  (cytosol)
   Genes: 585056.7.2091_56.peg

34. Acetyl 4-Aminobenzoylglycine Glucuronide beta-glucuronidase
   Acetyl 4-Aminobenzoylglycine Glucuronide + H2O => Acetyl 4-Aminobenzoylglycine + D-glucuronate  (cytosol)
   Genes: 585056.7.2091_56.peg

35. Glycerone Phosphate Phosphohydrolase (Fostamatinib), periplasmatic
   O2 [periplasm] + R788 (Fostamatinib) [periplasm] => CO2 [periplasm] + H+ [cytosol] + phosphate [cytosol] + R406 [periplasm]

36. 4-Hydroxyalprazolam Glucuronide beta-glucuronidase
   4-Hydroxyalprazolam Glucuronide + H2O => 4-Hydroxyalprazolam + D-glucuronate  (cytosol)
   Genes: 585056.7.2091_56.peg

37. Alpha-Hydroxyalprazolam Glucuronide beta-glucuronidase
   Alpha-Hydroxyalprazolam Glucuronide + H2O => Alpha-Hydroxyalprazolam + D-glucuronate  (cytosol)
   Genes: 585056.7.2091_56.peg

38. Desmethylalfentanil Glucuronide (AM14 Glucuronide) beta-glucuronidase
   Desmethylalfentanil Glucuronide (AM14 Glucuronide) + H2O => Desmethylalfentanil (AM14) + D-glucuronate + H+  (cytosol)
   Genes: 585056.7.2091_56.peg

39. AM1c-glucuronide (cyclosporine) beta-glucuronidase
   AM1c-glucuronide (cyclosporine) + H2O => AM1c (cyclosporine) + D-glucuronate  (cytosol)
   Genes: 585056.7.2091_56.peg

40. N-(4-Hydroxyphenyl)Propanamide Glucuronide (AM5 Glucuronide) beta-glucuronidase
   N-(4-Hydroxyphenyl)Propanamide Glucuronide (AM5 Glucuronide) + H2O => N-(4-Hydroxyphenyl)Propanamide (AM5) + D-glucuronate + H+  (cytosol)
   Genes: 585056.7.2091_56.peg

41. Desmethylnoralfentanil Glucuronide (AM6 Glucuronide) beta-glucuronidase
   Desmethylnoralfentanil Glucuronide (AM6 Glucuronide) + H2O => Desmethylnoralfentanil (AM6) + D-glucuronate + H+  (cytosol)
   Genes: 585056.7.2091_56.peg

42. Carboxylamiodarone Glucuronide (M19) beta-glucuronidase
   Carboxylamiodarone Glucuronide (M19) + H2O => Carboxylamiodarone (M12) + D-glucuronate + H+  (cytosol)
   Genes: 585056.7.2091_56.peg

43. Amiodarone Glucuronide (M16) beta-glucuronidase
   Amiodarone Glucuronide (M16) + H2O => Amiodarone + D-glucuronate + H+  (cytosol)
   Genes: 585056.7.2091_56.peg

44. Amantadine M6 Glucuronide beta-glucuronidase
   Amantadine M6 Glucuronide + H2O => Oxidation Product Of M3 M6 + D-glucuronate  (cytosol)
   Genes: 585056.7.2091_56.peg

45. 4-Aminobenzoylglycine Glucuronide beta-glucuronidase
   4-Aminobenzoylglycine Glucuronide + H2O => 4-Aminobenzoylglycine + D-glucuronate  (cytosol)
   Genes: 585056.7.2091_56.peg

46. atorvastatin-acyl-glucuronide / G2 beta-glucuronidase
   atorvastatin-acyl-glucuronide / G2 => atorvastatin-lactone + D-glucuronate  (cytosol)
   Genes: 585056.7.2091_56.peg

47. atorvastatin-ether-glucuronide -G1 beta-glucuronidase
   atorvastatin-ether-glucuronide -G1 + 2 H2O => atorvastatin-acid + 2 D-glucuronate  (cytosol)
   Genes: 585056.7.2091_56.peg

48. atorvastatin-lactone-ether-glucuronide / G3 beta-glucuronidase
   atorvastatin-lactone-ether-glucuronide / G3 + H2O => atorvastatin-lactone + D-glucuronate  (cytosol)
   Genes: 585056.7.2091_56.peg

49. Bis-(P-Hydroxy-Phenyl)-Pyridyl-2-Methane Glucuronide beta-glucuronidase
   Bis-(P-Hydroxy-Phenyl)-Pyridyl-2-Methane Glucuronide + H2O => (Bis-(P-Hydroxyphenyl)-Pyridyl-2-Methane + D-glucuronate + H+  (cytosol)
   Genes: 585056.7.2091_56.peg

50. BILR M10 beta-glucuronidase
   BILR M10 + H2O => BILR 355 + D-glucuronate + H+  (cytosol)
   Genes: 585056.7.2091_56.peg

51. BILR M12 beta-glucuronidase
   BILR M12 + H2O => BILR M7 + D-glucuronate + H+  (cytosol)
   Genes: 585056.7.2091_56.peg

52. BILR M15 beta-glucuronidase
   BILR M15 + H2O => BILR M14 + D-glucuronate + H+  (cytosol)
   Genes: 585056.7.2091_56.peg

53. BILR M16 beta-glucuronidase
   BILR M16 + H2O => BILR 355 + D-glucuronate + H+  (cytosol)
   Genes: 585056.7.2091_56.peg

54. Bosentan Glucuronide beta-glucuronidase
   Bosentan Glucuronide + H2O => Bosentan + D-glucuronate + H+  (cytosol)
   Genes: 585056.7.2091_56.peg

55. Benzoic Acid Glucuronide beta-glucuronidase
   Benzoic Acid Glucuronide + H2O => benzoate + D-glucuronate + H+  (cytosol)
   Genes: 585056.7.2091_56.peg

56. Chloramphenicol Microbiota nitroreduction, periplasmatic
   Chloramphenicol [periplasm] + H+ [cytosol] + NADPH [cytosol] <=> H2O [cytosol] + NADP+ [cytosol] + Nitrosochloramphenicol [periplasm]

57. S-carboxy ibuprofen beta-glucuronidase
   S-carboxy ibuprofen glucuronide + H2O => S-carboxy ibuprofen + D-glucuronate + H+  (cytosol)
   Genes: 585056.7.2091_56.peg

58. Carbamazepine Glucuronide beta-glucuronidase
   Carbamazepine Glucuronide + H2O => Carbamazepine + D-glucuronate  (cytosol)
   Genes: 585056.7.2091_56.peg

59. Cytochrome Cbb3 oxidase (Ubiquinol), periplasmatic
   4 H+ [cytosol] + 0.5 O2 [cytosol] + Ubiquinol-8 [cytosol] => H2O [cytosol] + 4 H+ [periplasm] + Ubiquinone-8 [cytosol]

60. CD6168 Glucuronide beta-glucuronidase
   CD6168 Glucuronide + H2O => CD6168 + D-glucuronate + 2 H+  (cytosol)
   Genes: 585056.7.2091_56.peg

61. Chloramphenicol 3-Glucuronide beta-glucuronidase
   Chloramphenicol 3-Glucuronide + H2O => Chloramphenicol + D-glucuronate  (cytosol)
   Genes: 585056.7.2091_56.peg

62. Carboxycelecoxib Glucuronide beta-glucuronidase
   Carboxycelecoxib Glucuronide + H2O => Carboxycelecoxib + D-glucuronate + H+  (cytosol)
   Genes: 585056.7.2091_56.peg

63. Celecoxib Glucuronide beta-glucuronidase
   Celecoxib Glucuronide + H2O => Celecoxib + D-glucuronate  (cytosol)
   Genes: 585056.7.2091_56.peg

64. Clopidogrel Acyl-Beta-D-Glucuronide beta-glucuronidase
   Clopidogrel Acyl-Beta-D-Glucuronide + H2O => Clopidogrel Carboxylic Acid + D-glucuronate  (cytosol)
   Genes: 585056.7.2091_56.peg

65. cerivastatin-M1-glucuronide beta-glucuronidase
   cerivastatin-M1-glucuronide + H2O => cerivastatin-M1 + D-glucuronate  (cytosol)
   Genes: 585056.7.2091_56.peg

66. cerivastatin-M23-glucuronide beta-glucuronidase
   cerivastatin-M23-glucuronide + H2O => cerivastatin-M23 + D-glucuronate  (cytosol)
   Genes: 585056.7.2091_56.peg

67. Clonazepam Microbiota nitroreduction, periplasmatic
   Clonazepam [periplasm] + 3 H+ [cytosol] + 3 NADPH [cytosol] <=> 7-Aminoclonazepam [periplasm] + 2 H2O [cytosol] + 3 NADP+ [cytosol]

68. Deaminated Amiodarone Glucuronide (M14) beta-glucuronidase
   Deaminated Amiodarone Glucuronide (M14) + H2O => Deaminated Amiodarone (M5) + D-glucuronate  (cytosol)
   Genes: 585056.7.2091_56.peg

69. Diclofenac Acyl Glucuronide beta-glucuronidase
   Diclofenac Acyl Glucuronide + H2O => Diclofenac + D-glucuronate + H+  (cytosol)
   Genes: 585056.7.2091_56.peg

70. Di-N-Desethylamiodarone Glucuronide Conjugate (DDEA_Glc) beta-glucuronidase
   Di-N-Desethylamiodarone Glucuronide Conjugate (DDEA_Glc) + H2O => Di-N-Desethylamiodarone (DDEA) + D-glucuronate  (cytosol)
   Genes: 585056.7.2091_56.peg

71. Desmethylastemozole Glucuronide beta-glucuronidase
   Desmethylastemozole Glucuronide + H2O => Desmethylastemizole + D-glucuronate  (cytosol)
   Genes: 585056.7.2091_56.peg

72. Digoxin 16-Glucuronide beta-glucuronidase
   Digoxin 16-Glucuronide + H2O => Digoxin + D-glucuronate + H+  (cytosol)
   Genes: 585056.7.2091_56.peg

73. Deleobuvir Glucuronide beta-glucuronidase
   Deleobuvir Glucuronide + H2O => Deleobuvir + D-glucuronate + 2 H+  (cytosol)
   Genes: 585056.7.2091_56.peg

74. Donepezil Metabolite M11 beta-glucuronidase
   Donepezil Metabolite M11 + H2O => 6-O-Desmethyldonepezil + D-glucuronate  (cytosol)
   Genes: 585056.7.2091_56.peg

75. Donepezil Metabolite M12 beta-glucuronidase
   Donepezil Metabolite M12 + H2O => 5-O-Desmethyl Donepezil + D-glucuronate  (cytosol)
   Genes: 585056.7.2091_56.peg

76. Donepezil Metabolite M13 beta-glucuronidase
   Donepezil Metabolite M13 + H2O => Donepezil Metabolite M9 + D-glucuronate  (cytosol)
   Genes: 585056.7.2091_56.peg

77. Donepezil Metabolite M14 beta-glucuronidase
   Donepezil Metabolite M14 + H2O => Donepezil Metabolite M9 + D-glucuronate  (cytosol)
   Genes: 585056.7.2091_56.peg

78. Etravarine Dihydroxylated Glucuronide beta-glucuronidase
   Etravarine Dihydroxylated Glucuronide + H2O => Etravarine Dihydroxylated (M4, M5, M6) + D-glucuronate + H+  (cytosol)
   Genes: 585056.7.2091_56.peg

79. Dihydroxyvoriconazole Glucuronide beta-glucuronidase
   Dihydroxyvoriconazole Glucuronide + H2O => Dihydroxyvoriconazole + D-glucuronate + H+  (cytosol)
   Genes: 585056.7.2091_56.peg

80. Dextrorphan O-Glucuronide beta-glucuronidase
   Dextrorphan O-Glucuronide + H2O => Dextrorphan + D-glucuronate + H+  (cytosol)
   Genes: 585056.7.2091_56.peg

81. Efavirenz Glucuronide beta-glucuronidase
   Efavirenz Glucuronide + H2O => Efavirenz + D-glucuronate + H+  (cytosol)
   Genes: 585056.7.2091_56.peg

82. Eltrombopag Glucuronide (M2) beta-glucuronidase
   Eltrombopag Glucuronide (M2) + H2O => Eltrombopag + D-glucuronate + H+  (cytosol)
   Genes: 585056.7.2091_56.peg

83. Eltrombopag M4 (Glucuronide Conjugate) beta-glucuronidase
   Eltrombopag M4 (Glucuronide Conjugate) + H2O => D-glucuronate + H+ + Sb_Y (Intermediate Of M4)  (cytosol)
   Genes: 585056.7.2091_56.peg

84. Estradiol-17-glucuronide beta-glucuronidase
   17beta-estradiol 3-glucosiduronic acid + H2O => Estradiol c + D-glucuronate + H+  (cytosol)
   Genes: 585056.7.2091_56.peg

85. Estriol-16-glucuronide beta-glucuronidase
   16-Glucuronide-estriol + H2O => Estriol c + D-glucuronate + H+  (cytosol)
   Genes: 585056.7.2091_56.peg

86. Estrone-3-glucuronide beta-glucuronidase
   estrone 3-glucosiduronic acid + H2O => Estrone cytosol + D-glucuronate + H+  (cytosol)
   Genes: 585056.7.2091_56.peg

87. Ezetimibe Glucuronide beta-glucuronidase
   Ezetimibe Glucuronide + H2O => Ezetimibe + D-glucuronate  (cytosol)
   Genes: 585056.7.2091_56.peg

88. Cytosine Deaminase (5-Fluorocytosine)
   5-Fluorocytosine + H2O + H+ => 5-Fluorouracil + Ammonium  (cytosol)
   Genes: 585056.7.578.peg

89. Cytosine Deaminase (5-Fluorocytosine), periplasmatic
   5-Fluorocytosine + H2O + H+ => 5-Fluorouracil + Ammonium  (periplasm)

90. fluvstatin-glucuronide beta-glucuronidase
   fluvstatin-glucuronide + H2O => fluvastatin + D-glucuronate  (cytosol)
   Genes: 585056.7.2091_56.peg

91. des-isopropyl-dihydro-fluvastatin-tetranor-glucuronide beta-glucuronidase
   des-isopropyl-dihydro-fluvastatin-tetranor-glucuronide + H2O => des-isopropyl-dihydro-fluvastatin-tetranor + D-glucuronate  (cytosol)
   Genes: 585056.7.2091_56.peg

92. Galantamine Glucuronide beta-glucuronidase
   Galantamine Glucuronide + H2O => D-glucuronate + Galantamine  (cytosol)
   Genes: 585056.7.2091_56.peg

93. Gemfibrozil 1-O-Beta-Glucuronide beta-glucuronidase
   Gemfibrozil 1-O-Beta-Glucuronide + H2O => D-glucuronate + Gemfibrozil + H+  (cytosol)
   Genes: 585056.7.2091_56.peg

94. M3 Glucuronide beta-glucuronidase
   M3 Glucuronide + H2O => D-glucuronate + Gemfibrozil M3 (Benzoic Acid Metabolite) + H+  (cytosol)
   Genes: 585056.7.2091_56.peg

95. M2 Glucuronide beta-glucuronidase
   M2 Glucuronide + H2O => D-glucuronate + Gemfibrozil M2 (Benzyl Alcohol Metabolite) + H+  (cytosol)
   Genes: 585056.7.2091_56.peg

96. M1 Glucuronide beta-glucuronidase
   M1 Glucuronide + H2O => D-glucuronate + Gemfibrozil M1 (4-Ring Hydroxylated Metabolite) + H+  (cytosol)
   Genes: 585056.7.2091_56.peg

97. glucuronide-thiomethyl-acetaminophen conjugate beta-glucuronidase
   glucuronide-thiomethyl-acetaminophen conjugate + H2O => D-glucuronate + thiomethyl-conjugate-acetaminophen  (cytosol)
   Genes: 585056.7.2091_56.peg

98. H+/K+ Gastric/Non-Gastric P-ATPase And ABC ATPase, periplasmatic, EC 3.6.3.10, 3.6.3.12
   ATP [cytosol] + H2O [cytosol] + potassium [periplasm] => ADP [cytosol] + H+ [periplasm] + potassium [cytosol] + phosphate [cytosol]

99. Hesperetin 3 7-Diglucuronide beta-glucuronidase
   H2O + Hesperetin 3,7-Diglucuronide => D-glucuronate + Hesperetin 7-O-Glucuronide (Aglycone Of Hesperidin)  (cytosol)
   Genes: 585056.7.2091_56.peg

100. Hesperetin 7-O-Glucuronide (Aglycone Of Hesperidin) beta-glucuronidase
   H2O + Hesperetin 7-O-Glucuronide (Aglycone Of Hesperidin) => D-glucuronate + Hesperetin  (cytosol)
   Genes: 585056.7.2091_56.peg

101. Hesperetin 3 7-Diglucuronide beta-glucuronidase
   H2O + Hesperetin 3,7-Diglucuronide => D-glucuronate + Hesperetin 3-O-Glucuronide (Aglycone Of Hesperidin)  (cytosol)
   Genes: 585056.7.2091_56.peg

102. Hesperetin 3-O-Glucuronide (Aglycone Of Hesperidin) beta-glucuronidase
   H2O + Hesperetin 3-O-Glucuronide (Aglycone Of Hesperidin) => D-glucuronate + Hesperetin  (cytosol)
   Genes: 585056.7.2091_56.peg

103. Hesperetin 3-O-Glucuronide 7-Sulfate beta-glucuronidase
   H2O + Hesperetin 3-O-Glucuronide 7-Sulfate => D-glucuronate + H+ + Hesperetin 7-O-Sulfate  (cytosol)
   Genes: 585056.7.2091_56.peg

104. Hesperetin 7-O-Glucuronide 3-Sulfate beta-glucuronidase
   H2O + Hesperetin 7-O-Glucuronide 3-Sulfate => D-glucuronate + H+ + Hesperetin 3-O-Sulfate  (cytosol)
   Genes: 585056.7.2091_56.peg

105. ibuprofen acyl glucuronide beta-glucuronidase
   H2O + ibuprofen acyl glucuronide => D-glucuronate + H+ + ibuprofen-S  (cytosol)
   Genes: 585056.7.2091_56.peg

106. Indomethacin Glucuronide beta-glucuronidase
   H2O + Indomethacin Glucuronide => D-glucuronate + H+ + Indomethacin  (cytosol)
   Genes: 585056.7.2091_56.peg

107. Indanyl Glucuronide M1 beta-glucuronidase
   H2O + Indanyl Glucuronide M1 => D-glucuronate + H+ + Indinavir  (cytosol)
   Genes: 585056.7.2091_56.peg

108. 5-aminosalicylic acid acetylation
   Acetyl-CoA + Isoniazid <=> N-Acetylisoniazid + CoA  (cytosol)
   Genes: 585056.7.1902_48.peg

109. Isosorbide 5-Mononitrate 2-Beta-D-Glucuronide beta-glucuronidase
   H2O + Isosorbide 5-Mononitrate 2-Beta-D-Glucuronide => D-glucuronate + Isosorbide 5-Mononitrate  (cytosol)
   Genes: 585056.7.2091_56.peg

110. Ketoprofen Glucuronide beta-glucuronidase
   H2O + Ketoprofen Glucuronide => D-glucuronate + H+ + Ketoprofen (2-(3-Benzoylphenyl)Propionic Acid)  (cytosol)
   Genes: 585056.7.2091_56.peg

111. Losartan-N1-glucuronide beta-glucuronidase
   H2O + Losartan-N1-glucuronide => D-glucuronate + H+ + Losartan  (cytosol)
   Genes: 585056.7.2091_56.peg

112. Losartan-M4 (glucuronide derivative) beta-glucuronidase
   H2O + Losartan-M4 (glucuronide derivative) => D-glucuronate + H+ + Losartan-E3174/ losartan-M6  (cytosol)
   Genes: 585056.7.2091_56.peg

113. Losartan-N2-glucuronide / Losartan-M7 beta-glucuronidase
   H2O + Losartan-N2-glucuronide / Losartan-M7 => D-glucuronate + H+ + Losartan  (cytosol)
   Genes: 585056.7.2091_56.peg

114. Midazolam-glucuronide beta-glucuronidase
   H2O + Midazolam-Glucuronide => D-glucuronate + H+ + Midazolam  (cytosol)
   Genes: 585056.7.2091_56.peg

115. Midazolam Glucuronide beta-glucuronidase
   H2O + Midazolam Glucuronide => D-glucuronate + Midazolam  (cytosol)
   Genes: 585056.7.2091_56.peg

116. Misonidazole Glucuronide beta-glucuronidase
   H2O + Misonidazole Glucuronide => D-glucuronate + Misonidazole  (cytosol)
   Genes: 585056.7.2091_56.peg

117. Morphine 3-Glucuronide beta-glucuronidase
   H2O + Morphine 3-Glucuronide => D-glucuronate + H+ + Morphine  (cytosol)
   Genes: 585056.7.2091_56.peg

118. Morphine 6-Glucuronide beta-glucuronidase
   H2O + Morphine 6-Glucuronide => D-glucuronate + H+ + Morphine  (cytosol)
   Genes: 585056.7.2091_56.peg

119. Metronidazole Beta-D-Glucuronide beta-glucuronidase
   H2O + Metronidazole Beta-D-Glucuronide => D-glucuronate + Metronidazole  (cytosol)
   Genes: 585056.7.2091_56.peg

120. Nisoldipine (M5) Glucuronide beta-glucuronidase
   H2O + Nisoldipine (M5) Glucuronide => D-glucuronate + H+ + Nisoldipine (M5)  (cytosol)
   Genes: 585056.7.2091_56.peg

121. Norverapamil Glucuronide beta-glucuronidase
   H2O + H+ + Norverapamil Glucuronide => D-glucuronate + Norverapamil  (cytosol)
   Genes: 585056.7.2091_56.peg

122. beta-glucuronidase reaction product export Norverapamil, periplasmatic
   Norverapamil [cytosol] => Norverapamil [periplasm]

123. Nitrazepam Microbiota nitroreduction, periplasmatic
   3 H+ [periplasm] + 3 NADPH [cytosol] + Nitrazepam, Benzalin, Neozepam [periplasm] <=> 7-Amino Nitrozepam [periplasm] + 2 H2O [periplasm] + 3 NADP+ [cytosol]

124. N-Hydroxylated Phenacetin Glucuronide beta-glucuronidase
   N-Hydroxylated Phenacetin Glucuronide + H2O => N-Hydroxylated Phenacetin + D-glucuronate  (cytosol)
   Genes: 585056.7.2091_56.peg

125. O-Desmethylepigalantamine Glucuronide beta-glucuronidase
   H2O + O-Desmethylepigalantamine Glucuronide => D-glucuronate + O-Desmethylepigalantamine  (cytosol)
   Genes: 585056.7.2091_56.peg

126. O-Desmethylgalantamine Glucuronide beta-glucuronidase
   H2O + O-Desmethylgalantamine Glucuronide => D-glucuronate + O-Desmethylgalantamine  (cytosol)
   Genes: 585056.7.2091_56.peg

127. Etravarine Monohydroxylated Glucuronide (M7) beta-glucuronidase
   H2O + Etravarine Monohydroxylated Glucuronide (M7) => D-glucuronate + H+ + Etravarine Monohydroxylated (M1, M2, M3)  (cytosol)
   Genes: 585056.7.2091_56.peg

128. Phenobarbital O-Glucuronide beta-glucuronidase
   H2O + Phenobarbital O-Glucuronide => D-glucuronate + P-Hydroxyphenobarbital  (cytosol)
   Genes: 585056.7.2091_56.peg

129. 3-(3-Hydroxyphenyl)Propionate Glucuronide beta-glucuronidase
   H2O + 3-(3-Hydroxyphenyl)Propionate Glucuronide => D-glucuronate + p-hydroxyphenylpropionic acid  (cytosol)
   Genes: 585056.7.2091_56.peg

130. Phenacetin Glucuronide beta-glucuronidase
   H2O + Phenacetin Glucuronide => N-Hydroxylated Phenacetin + D-glucuronate  (cytosol)
   Genes: 585056.7.2091_56.peg

131. Probenecid Acyl Beta-D-Glucuronide beta-glucuronidase
   H2O + Probenecid Acyl Beta-D-Glucuronide => D-glucuronate + H+ + Probenecid  (cytosol)
   Genes: 585056.7.2091_56.peg

132. Prontosil Glucuronide beta-glucuronidase
   H2O + Prontosil Glucuronide => D-glucuronate + Prontosil  (cytosol)
   Genes: 585056.7.2091_56.peg

133. Propranolol Glucuronide beta-glucuronidase
   H2O + Propranolol Glucuronide => D-glucuronate + Propranolol  (cytosol)
   Genes: 585056.7.2091_56.peg

134. Paroxetine Mii Glucuronide beta-glucuronidase
   H2O + Paroxetine Mii Glucuronide => D-glucuronate + H+ + Paroxetine Mii  (cytosol)
   Genes: 585056.7.2091_56.peg

135. Paroxetine Mi Glucuronide beta-glucuronidase
   H2O + Paroxetine Mi Glucuronide => D-glucuronate + H+ + Paroxetine Mi  (cytosol)
   Genes: 585056.7.2091_56.peg

136. pitavastatin-glucuronide beta-glucuronidase
   2 H2O + pitavastatin-glucuronide => 2 D-glucuronate + 2 H+ + pitavastatin  (cytosol)
   Genes: 585056.7.2091_56.peg

137. pravastatin glucuronide beta-glucuronidase
   H2O + pravastatin glucuronide => D-glucuronate + pravastatin  (cytosol)
   Genes: 585056.7.2091_56.peg

138. Lactam N-Glucuronide Of R406 beta-glucuronidase
   H2O + Lactam N-Glucuronide Of R406 => D-glucuronate + H+ + R406  (cytosol)
   Genes: 585056.7.2091_56.peg

139. Glucuronide R529 beta-glucuronidase
   H2O + Glucuronide R529 => D-glucuronate + H+ + R529  (cytosol)
   Genes: 585056.7.2091_56.peg

140. Regorafenib-glucuronide beta-glucuronidase
   H2O + regorafenib-N-ß-glucuronide => D-glucuronate + H+ + Regorafenib  (cytosol)
   Genes: 585056.7.2091_56.peg

141. Repaglinide Acyl-Beta-D-Glucuronide beta-glucuronidase
   H2O + Repaglinide Acyl-Beta-D-Glucuronide => D-glucuronate + H+ + Repaglinide  (cytosol)
   Genes: 585056.7.2091_56.peg

142. SKF 104557 Carbamyl Glucuronide beta-glucuronidase
   H2O + SKF 104557 Carbamyl Glucuronide => CO2 + D-glucuronate + H+ + SKF 104557 (N-Despropyl Ropinirole)  (cytosol)
   Genes: 585056.7.2091_56.peg

143. SKF 96990 Glucuronide beta-glucuronidase
   H2O + SKF 96990 Glucuronide => D-glucuronate + SKF 96990  (cytosol)
   Genes: 585056.7.2091_56.peg

144. SKF 89124 Glucuronide beta-glucuronidase
   H2O + SKF 89124 Glucuronide => D-glucuronate + Hydroxy Ropinirole  (cytosol)
   Genes: 585056.7.2091_56.peg

145. rosuvastatin-glucuronide beta-glucuronidase
   2 H2O + rosuvastatin-glucuronide => 2 D-glucuronate + 2 H+ + rosuvastatin  (cytosol)
   Genes: 585056.7.2091_56.peg

146. R-6-Hydroxywarfarin Glucuronate beta-glucuronidase
   R-6-Hydroxywarfarin Glucuronate + H2O => R-6-Hydroxywarfarin + D-glucuronate + 2 H+  (cytosol)
   Genes: 585056.7.2091_56.peg

147. R-7-Hydroxy Warfarin Glucuronate beta-glucuronidase
   R-7-Hydroxy Warfarin Glucuronate + H2O => R-7-Hydroxywarfarin + D-glucuronate + 2 H+  (cytosol)
   Genes: 585056.7.2091_56.peg

148. R-8-Hydroxywarfarin Glucuronate beta-glucuronidase
   R-8-Hydroxywarfarin Glucuronate + H2O => R-8-Hydroxywarfarin + D-glucuronate + 2 H+  (cytosol)
   Genes: 585056.7.2091_56.peg

149. SCH 488128 beta-glucuronidase
   H2O + SCH 488128 => Ezetimibe + D-glucuronate  (cytosol)
   Genes: 585056.7.2091_56.peg

150. SCH 57871 Glucuronide beta-glucuronidase
   H2O + SCH 57871 Glucuronide => D-glucuronate + SCH 57871  (cytosol)
   Genes: 585056.7.2091_56.peg

151. Selenate reductase (2-demethylmenaquinone), periplasmatic
   2-Demethylmenaquinol 8 [cytosol] + selenate [periplasm] => 2-Demethylmenaquinone 8 [cytosol] + H2O [periplasm] + selenite [periplasm]

152. Selenate reductase (Menaquinol), periplasmatic
   Menaquinol 8 [cytosol] + selenate [periplasm] => H2O [periplasm] + Menaquinone 8 [cytosol] + selenite [periplasm]

153. Nw 1689 Acyl Glucuronide beta-glucuronidase
   H2O + Nw 1689 Acyl Glucuronide => D-glucuronate + H+ + Nw 1689 (N-Dealkylated Safinamide)  (cytosol)
   Genes: 585056.7.2091_56.peg

154. Sulfathiazole Glucuronide beta-glucuronidase
   H2O + Sulfathiazole Glucuronide => D-glucuronate + Sulfathiazole  (cytosol)
   Genes: 585056.7.2091_56.peg

155. simvastatin-acyl-glucuronide beta-glucuronidase
   H2O + simvastatin-acyl-glucuronide => D-glucuronate + H+ + simvastatin dihydroxy acid form  (cytosol)
   Genes: 585056.7.2091_56.peg

156. 2-Sulfamoylacetylphenol Glucuronide beta-glucuronidase
   H2O + 2-Sulfamoylacetylphenol Glucuronide => D-glucuronate + H+ + 2-Sulfamoylacetylphenol  (cytosol)
   Genes: 585056.7.2091_56.peg

157. SN38 glucuronide beta-glucuronidase
   H2O + SN38 glucuronide => D-glucuronate + H+ + SN-38  (cytosol)
   Genes: 585056.7.2091_56.peg

158. Sulfinpyrazone Glucuronide beta-glucuronidase
   H2O + Sulfinpyrazone Glucuronide => D-glucuronate + Sulfinpyrazone  (cytosol)
   Genes: 585056.7.2091_56.peg

159. Sulfinpyrazone Sulfone Glucuronide beta-glucuronidase
   H2O + Sulfinpyrazone Sulfone Glucuronide => D-glucuronate + Sulfinpyrazone Sulfone  (cytosol)
   Genes: 585056.7.2091_56.peg

160. Sitagliptin M3 (Ether Glucuronide Conjugate Of A Hydroxylated Derivative) beta-glucuronidase
   H2O + Sitagliptin M3 (Ether Glucuronide Conjugate Of A Hydroxylated Derivative) => D-glucuronate + Sitagliptin  (cytosol)
   Genes: 585056.7.2091_56.peg

161. Sitagliptin M4 (N-Carbomyl Glucuronide Conjugate) beta-glucuronidase
   H2O + H+ + Sitagliptin M4 (N-Carbomyl Glucuronide Conjugate) => CO2 + D-glucuronate + Sitagliptin  (cytosol)
   Genes: 585056.7.2091_56.peg

162. S-4-Hydroxywarfarin Glucuronate beta-glucuronidase
   S-4-Hydroxywarfarin Glucuronate + H2O => S-4-Hydroxywarfarin + D-glucuronate + 2 H+  (cytosol)
   Genes: 585056.7.2091_56.peg

163. S-6-Hydroxywarfarin Glucuronate beta-glucuronidase
   S-6-Hydroxywarfarin Glucuronate + H2O => S-6-Hydroxywarfarin + D-glucuronate + 2 H+  (cytosol)
   Genes: 585056.7.2091_56.peg

164. N-(2-Methyl-3-Chlorophenyl)-Anthranilic Acid beta-glucuronidase
   H2O + N-(2-Methyl-3-Chlorophenyl)-Anthranilic Acid => D-glucuronate + H+ + Tolfenamic Acid  (cytosol)
   Genes: 585056.7.2091_56.peg

165. Troglitazone Glucuronide beta-glucuronidase
   H2O + Troglitazone Glucuronide => D-glucuronate + Troglitazone  (cytosol)
   Genes: 585056.7.2091_56.peg

166. NAD(P) transhydrogenase, periplasmatic, EC 1.6.1.1
   2 H+ [periplasm] + NADH [cytosol] + NADP+ [cytosol] => 2 H+ [cytosol] + NAD+ [cytosol] + NADPH [cytosol]

167. N-(2-Hydroxymethyl-3-Chlorophenyl)-Anthranilic Acid beta-glucuronidase
   H2O + N-(2-Hydroxymethyl-3-Chlorophenyl)-Anthranilic Acid => D-glucuronate + H+ + Tolfenamic Acid 2  (cytosol)
   Genes: 585056.7.2091_56.peg

168. N-(2-Hydroxymethyl-3-Chloro-4-Hydroxyphenyl)-Anthranilic Acid beta-glucuronidase
   H2O + N-(2-Hydroxymethyl-3-Chloro-4-Hydroxyphenyl)-Anthranilic Acid => D-glucuronate + H+ + Tolfenamic Acid 2A  (cytosol)
   Genes: 585056.7.2091_56.peg

169. N-(2-Formyl-3-Chlorophenyl) Anthranilic Acid beta-glucuronidase
   H2O + N-(2-Formyl-3-Chlorophenyl) Anthranilic Acid => D-glucuronate + H+ + Tolfenamic Acid 3  (cytosol)
   Genes: 585056.7.2091_56.peg

170. Tolfenamic Acid M4A beta-glucuronidase
   H2O + Tolfenamic Acid M4A => D-glucuronate + H+ + Tolfenamic Acid 1A  (cytosol)
   Genes: 585056.7.2091_56.peg

171. N-(2-Methyl-3- Chloro-4-Hydroxyphenyl)-Anthranilic Acid beta-glucuronidase
   H2O + N-(2-Methyl-3- Chloro-4-Hydroxyphenyl)-Anthranilic Acid => D-glucuronate + H+ + Tolfenamic Acid 1A  (cytosol)
   Genes: 585056.7.2091_56.peg

172. Tolfenamic Acid M5A beta-glucuronidase
   H2O + Tolfenamic Acid M5A => D-glucuronate + Tolfenamic Acid 1B  (cytosol)
   Genes: 585056.7.2091_56.peg

173. Tolfenamic Acid M5B beta-glucuronidase
   H2O + Tolfenamic Acid M5B => D-glucuronate + N-(2-Methyl-3-Chloro-5-Hydroxyphenyl)-Anthranilic Acid  (cytosol)
   Genes: 585056.7.2091_56.peg

174. N-(2-Methyl-3-Chloro-5-Hydroxyphenyl)-Anthranilic Acid beta-glucuronidase
   H2O + N-(2-Methyl-3-Chloro-5-Hydroxyphenyl)-Anthranilic Acid => D-glucuronate + H+ + Tolfenamic Acid 1B  (cytosol)
   Genes: 585056.7.2091_56.peg

175. N-(2-Carboxy-3-Chlorophenyl)-Anthranilic Acid beta-glucuronidase
   H2O + N-(2-Carboxy-3-Chlorophenyl)-Anthranilic Acid => D-glucuronate + H+ + Tolfenamic Acid 4  (cytosol)
   Genes: 585056.7.2091_56.peg

176. N-(2-Methyl-3-Chloro-4-Metoxyphenyl)-Anthranilic Acid beta-glucuronidase
   H2O + N-(2-Methyl-3-Chloro-4-Metoxyphenyl)-Anthranilic Acid => D-glucuronate + H+ + Tolfenamic Acid 1X  (cytosol)
   Genes: 585056.7.2091_56.peg

177. Telmisartan Glucuronide beta-glucuronidase
   H2O + Telmisartan Glucuronide => D-glucuronate + H+ + Telmisartan  (cytosol)
   Genes: 585056.7.2091_56.peg

178. Tolcapone N-Acetyl Amino Glucuronide beta-glucuronidase
   H2O + Tolcapone N-Acetyl Amino Glucuronide => D-glucuronate + Tolcapone N-Acetyl Amino Metabolite  (cytosol)
   Genes: 585056.7.2091_56.peg

179. Tolcapone Amine Glucuronide beta-glucuronidase
   H2O + Tolcapone Amine Glucuronide => D-glucuronate + Tolcapone Amine Derivative  (cytosol)
   Genes: 585056.7.2091_56.peg

180. Tolcapone 3-Beta-D-Glucuronide beta-glucuronidase
   H2O + Tolcapone 3-Beta-D-Glucuronide => D-glucuronate + Tolcapone  (cytosol)
   Genes: 585056.7.2091_56.peg

181. Tempol 1-O-Glucuronide And 4-O-Glucoside beta-glucuronidase
   H2O + Tempol 1-O-Glucuronide And 4-O-Glucoside => D-glucuronate + H+ + Tempol 4-O-Glucoside  (cytosol)
   Genes: 585056.7.2091_56.peg

182. Tempol 4-O-Glucuronide beta-glucuronidase
   H2O + Tempol 4-O-Glucuronide => D-glucuronate + H+ + Tempol Hydroxylamine  (cytosol)
   Genes: 585056.7.2091_56.peg

183. thiomethyl-sulphoxide-acetaminophen-glucuronide beta-glucuronidase
   H2O + thiomethyl-sulphoxide-acetaminophen-glucuronide => D-glucuronate + thiomethyl-sulphoxide-conjugate-acetaminophen  (cytosol)
   Genes: 585056.7.2091_56.peg

184. Eltrombopag M3 (Glucuronide Conjugate) beta-glucuronidase
   2 S-Adenosyl-L-homocysteine + Eltrombopag M3 (Glucuronide Conjugate) + 4 H+ + 2 NADH => 2 S-Adenosyl-L-methionine + D-glucuronate + 2 NAD+ + Sb-611855 (Intermediate Of M3)  (cytosol)
   Genes: 585056.7.2091_56.peg

185. glucuronide-conjugate of 3-methoxy-acetaminophen beta-glucuronidase
   S-Adenosyl-L-methionine + glucuronide-conjugate of 3-methoxy-acetaminophen + H2O => 3-methoxy-acetaminophen + S-Adenosyl-L-homocysteine + D-glucuronate + H+  (cytosol)
   Genes: 585056.7.2091_56.peg